ModelinRefCondition_g3p (SystemsBioinformatics/cbmpy): Glyoxylate and dicarboxylate metabolism
Organism: an organism or community that the file does not name
5 reactions.
The model file names no subsystems; reactions are grouped by the subsystem or pathway that their identifiers have in BiGG, VMH, KEGG or MetaCyc, so a group may be only a fragment of its pathway.

- 4-Hydroxy-2-oxoglutarate <=> Pyruvate + Glyoxylate in the cytosol. 2-dehydro-3-deoxy-phosphogluconate aldolase (EC 4.1.3.16, 4.1.3.42), no gene assigned.
- Glyoxylate + L-Serine <=> Glycine + Hydroxypyruvate in the cytosol. serine-glyoxilate aminotransferase (EC 2.6.1.45), no gene assigned.
- O2 + H2O + Glyoxylate <=> H+ + Hydrogen peroxide + Oxalate in the cytosol. glyoxylate dehydrogenase (EC 1.2.3.5), no gene assigned.
- O2 + Glycolate => Hydrogen peroxide + Glyoxylate in the cytosol. Glycolate oxidase (EC 1.1.3.15), no gene assigned.
- 2 Ferricytochrome c6 [periplasm] + Formate [cytosol] => H+ [cytosol] + CO2 [cytosol] + 2 Ferrocytochrome c6 [periplasm]. Formate Dehydrogenase (ferrocytochrome c6) (periplasm), no gene assigned.